AGORA2 Escherichia coli KTE57: Aminobenzoate degradation
Organism: Escherichia coli KTE57
4 reactions and 6 genes.

1. 4 hydroxybenzoate carboxy lyase phenol forming
   4-hydroxybenzoate + H+ ⇌ CO2 + Phenol  (cytosol)
   Genes: A1SM_RS22925
   MetaNetX MNXR7063

2. 4-Nitrophenyl phosphate phosphohydrolase, EC 3.1.3.1, 3.1.3.2, 3.1.3.41
   4-nitrophenyl phosphate(2-) + H2O → H+ + phosphate + 4-Hydroxynitrobenzene, p-Nitrophenol  (cytosol)
   Genes: (A1SM_RS15315 or WP_001538365.1) or WP_000114251.1
   MetaNetX MNXR6332

3. ATP:anthranilate N-adenylyltransferase
   anthranilate + ATP ⇌ N-Adenylylanthranilate + Diphosphate  (cytosol)
   Genes: A1SM_RS21060

4. Acylamide aminohydrolase, EC 3.5.1.4
   Benzamide + H2O → benzoate + Ammonium  (cytosol)
   Genes: A1SM_RS16095
   MetaNetX MNXR93869

Genes: A1SM_RS22925, A1SM_RS15315, WP_001538365.1, WP_000114251.1, A1SM_RS21060, A1SM_RS16095